GCA_000156175.1 (dienerlab/2026_strain_course): S-methyl-5-thio-alpha-D-ribose 1-phosphate degradation III
Organism: an organism or community that the file does not name
3 reactions and 2 genes.

1. O-acetyl-L-homoserine:methanethiol 3-amino-3-carboxypropyltransferase, EC 2.5.1.49
   MTTL + O-Acetyl-L-homoserine => H+ + L-Methionine + Acetate  (cytosol)
   Genes: GG692710_1_184

2. O-acetyl-L-homoserine:hydrogen sulfide S-(3-amino-3-carboxypropyl)transferase, EC 2.5.1.49
   O-Acetyl-L-homoserine + H2S => Acetate + Homocysteine  (cytosol)
   Genes: GG692710_1_184

3. O3-acetyl-L-serine:thiosulfate 2-amino-2-carboxyethyltransferase (reducing, L-cysteine-forming), EC 2.5.1.47
   O-Acetyl-L-serine + H2S2O3 + trdrd => H+ + Acetate + L-Cysteine + trdox + Sulfite  (cytosol)
   Genes: GG692710_1_184 or GG692710_1_5

Genes: GG692710_1_184, GG692710_1_5